Fatty acid elongation in Limosilactobacillus reuteri
Subsystem of Lactobacillus reuteri strain 114q (Tjmoutinho/Lactobacillus), a genome-scale metabolic model of Limosilactobacillus reuteri. It holds 13 reactions and 2 genes.
The model file names no subsystems; reactions are grouped by the subsystem or pathway that their identifiers have in BiGG, VMH, KEGG or MetaCyc, so a group may be only a fragment of its pathway.

1. (S)-3-Hydroxyhexadecanoyl-CoA:NAD+ oxidoreductase (rxn03239_c), EC 1.1.1.211, 1.1.1.35
   NAD + (S)-3-Hydroxyhexadecanoyl-CoA <-> NADH + H+ + 3-Oxopalmitoyl-CoA  (cytosol)
   Genes: 1598_._327_._peg_._2065 or 1598_._327_._peg_._2065

2. myristoyl-CoA:acetylCoA C-myristoyltransferase (rxn02804_c), EC 2.3.1.155, 2.3.1.16
   Acetyl-CoA + Myristoyl-CoA <-> CoA + 3-Oxopalmitoyl-CoA  (cytosol)
   Genes: 1598_._327_._peg_._1902

3. Hexanoyl-CoA:acetyl-CoA C-acyltransferase (rxn03248_c), EC 2.3.1.16
   Acetyl-CoA + Hexanoyl-CoA <-> CoA + 3-Oxooctanoyl-CoA  (cytosol)
   Genes: 1598_._327_._peg_._1902

4. (S)-Hydroxyoctanoyl-CoA:NAD+ oxidoreductase (rxn03246_c), EC 1.1.1.211, 1.1.1.35
   NAD + (S)-Hydroxyoctanoyl-CoA <-> NADH + H+ + 3-Oxooctanoyl-CoA  (cytosol)
   Genes: 1598_._327_._peg_._2065 or 1598_._327_._peg_._2065

5. (S)-3-Hydroxytetradecanoyl-CoA:NAD+ oxidoreductase (rxn06777_c), EC 1.1.1.211, 1.1.1.35
   NAD + (S)-3-Hydroxytetradecanoyl-CoA <-> NADH + H+ + 3-Oxotetradecanoyl-CoA  (cytosol)
   Genes: 1598_._327_._peg_._2065 or 1598_._327_._peg_._2065

6. Lauroyl-CoA:acetyl-CoA C-acyltransferase (rxn06510_c), EC 2.3.1.16
   Acetyl-CoA + Lauroyl-CoA <-> CoA + 3-Oxotetradecanoyl-CoA  (cytosol)
   Genes: 1598_._327_._peg_._1902

7. (S)-Hydroxydecanoyl-CoA:NAD+ oxidoreductase (rxn03244_c), EC 1.1.1.211, 1.1.1.35
   NAD + (S)-Hydroxydecanoyl-CoA <-> NADH + H+ + 3-Oxodecanoyl-CoA  (cytosol)
   Genes: 1598_._327_._peg_._2065 or 1598_._327_._peg_._2065

8. Octanoyl-CoA:acetyl-CoA C-acyltransferase (rxn02680_c), EC 2.3.1.16
   Acetyl-CoA + Octanoyl-CoA <-> CoA + 3-Oxodecanoyl-CoA  (cytosol)
   Genes: 1598_._327_._peg_._1902

9. Decanoyl-CoA:acetyl-CoA C-acyltransferase (rxn03243_c), EC 2.3.1.16
   Acetyl-CoA + Decanoyl-CoA <-> CoA + 3-Oxododecanoyl-CoA  (cytosol)
   Genes: 1598_._327_._peg_._1902

10. (S)-3-Hydroxydodecanoyl-CoA:NAD+ oxidoreductase (rxn03242_c), EC 1.1.1.211, 1.1.1.35
   NAD + (S)-3-Hydroxydodecanoyl-CoA <-> NADH + H+ + 3-Oxododecanoyl-CoA  (cytosol)
   Genes: 1598_._327_._peg_._2065 or 1598_._327_._peg_._2065

11. (3S)-3-Hydroxyacyl-CoA:NAD+ oxidoreductase (rxn06037_c), EC 1.1.1.-, 1.1.1.211, 1.1.1.35
   NAD + (S)-3-Hydroxyacyl-CoA <-> NADH + H+ + 3-Oxoacyl-CoA  (cytosol)
   Genes: 1598_._327_._peg_._2065

12. (S)-Hydroxyhexanoyl-CoA:NAD+ oxidoreductase (rxn03249_c), EC 1.1.1.211, 1.1.1.35
   NAD + (S)-Hydroxyhexanoyl-CoA <-> NADH + H+ + 3-Oxohexanoyl-CoA  (cytosol)
   Genes: 1598_._327_._peg_._2065 or 1598_._327_._peg_._2065

13. butanoyl-CoA:acetyl-CoA C-butanoyltransferase (rxn00874_c), EC 2.3.1.16, 2.3.1.9
   Acetyl-CoA + Butyryl-CoA <-> CoA + 3-Oxohexanoyl-CoA  (cytosol)
   Genes: 1598_._327_._peg_._1902 or 1598_._327_._peg_._1902